NM10 (wtscott31/megasphaera-mjr8396c-gem): isopropanol biosynthesis (engineered)
Organism: an organism or community that the file does not name
22 reactions and 7 genes.

reaction | equation | compartment | EC | gene rule | PMID
Succinyl-CoA:acetyl-CoA C-acyltransferase | CoA + 3-Oxoadipyl-CoA => Acetyl-CoA + Succinyl-CoA | cytosol | 2.3.1.16, 2.3.1.9 | APHY01000020_1_43 or APHY01000020_1_44 | -
Acetyl-CoA:acetyl-CoA C-acetyltransferase | 2 Acetyl-CoA <=> CoA + Acetoacetyl-CoA | cytosol | 2.3.1.16, 2.3.1.9 | APHY01000020_1_43 or APHY01000020_1_44 | -
Acetoacetyl-CoA hydrolase | H2O + Acetoacetyl-CoA => H+ + CoA + Acetoacetate | cytosol | 3.1.2.11 | APHY01000027_1_10 and APHY01000027_1_11 | -
acetyl-CoA:propanoyl-CoA 2-C-acetyltransferase | Acetyl-CoA + Propionyl-CoA <=> CoA + 2-Methylacetoacetyl-CoA | cytosol | 2.3.1.16, 2.3.1.9 | APHY01000020_1_43 or APHY01000020_1_44 | -
butanoyl-CoA:acetyl-CoA C-butanoyltransferase | Acetyl-CoA + Butyryl-CoA <=> CoA + 3-Oxohexanoyl-CoA | cytosol | 2.3.1.16, 2.3.1.9 | APHY01000020_1_43 or APHY01000020_1_44 | -
Octanoyl-CoA:acetyl-CoA C-acyltransferase | Acetyl-CoA + Octanoyl-CoA <=> CoA + 3-Oxodecanoyl-CoA | cytosol | 2.3.1.16, 2.3.1.9 | APHY01000020_1_43 or APHY01000020_1_44 | -
myristoyl-CoA:acetylCoA C-myristoyltransferase | Acetyl-CoA + Myristoyl-CoA <=> CoA + 3-Oxopalmitoyl-CoA | cytosol | 2.3.1.16, 2.3.1.9 | APHY01000020_1_43 or APHY01000020_1_44 | -
Decanoyl-CoA:acetyl-CoA C-acyltransferase | Acetyl-CoA + Decanoyl-CoA <=> CoA + 3-Oxododecanoyl-CoA | cytosol | 2.3.1.16, 2.3.1.9 | APHY01000020_1_43 or APHY01000020_1_44 | -
Hexanoyl-CoA:acetyl-CoA C-acyltransferase | Acetyl-CoA + Hexanoyl-CoA <=> CoA + 3-Oxooctanoyl-CoA | cytosol | 2.3.1.16, 2.3.1.9 | APHY01000020_1_43 or APHY01000020_1_44 | -
rxn03796 | CoA + Benzoyl acetyl-CoA <=> H+ + Acetyl-CoA + Benzoyl-CoA | cytosol | 2.3.1.16, 2.3.1.9 | APHY01000020_1_43 or APHY01000020_1_44 | -
Acyl-CoA:acetyl-CoA C-acyltransferase | Acetyl-CoA + Acyl-CoA <=> CoA + 3-Oxoacyl-CoA | cytosol | 2.3.1.16, 2.3.1.9 | APHY01000020_1_43 or APHY01000020_1_44 | -
pyruvate ferredoxin oxidoreductase | CO2 + H+ + Acetyl-CoA + 2 Reducedferredoxin <=> Pyruvate + CoA + 2 Oxidizedferredoxin | cytosol | 1.2.7.1 | APHY01000020_1_7 or APHY01000035_1_35 or APHY01000073_1_2 | -
Lauroyl-CoA:acetyl-CoA C-acyltransferase | Acetyl-CoA + Lauroyl-CoA <=> CoA + 3-Oxotetradecanoyl-CoA | cytosol | 2.3.1.16, 2.3.1.9 | APHY01000020_1_43 or APHY01000020_1_44 | -
rxn07681 | Acetyl-CoA + OPC6-CoA <=> CoA + 3-Oxo-OPC8-CoA | cytosol | 2.3.1.16, 2.3.1.9 | APHY01000020_1_43 or APHY01000020_1_44 | -
rxn07685 | Acetyl-CoA + OPC4-CoA <=> CoA + 3-Oxo-OPC6-CoA | cytosol | 2.3.1.16, 2.3.1.9 | APHY01000020_1_43 or APHY01000020_1_44 | -
rxn07689 | Acetyl-CoA + (+)-7-Isojasmonic acid CoA <=> CoA + 3-Oxo-OPC4-CoA | cytosol | 2.3.1.16, 2.3.1.9 | APHY01000020_1_43 or APHY01000020_1_44 | -
rxn07727 | Acetyl-CoA + (4Z,7Z,10Z,13Z,16Z,19Z)-Docosahexaenoyl-CoA <=> CoA + (6Z,9Z,12Z,15Z,18Z,21Z)-3-Oxotetracosahexa-6,9,12,15,18,21-enoyl-CoA | cytosol | 2.3.1.16, 2.3.1.9 | APHY01000020_1_43 or APHY01000020_1_44 | -
rxn07743 | Acetyl-CoA + (4Z,7Z,10Z,13Z,16Z)-Docosapentaenoyl-CoA <=> CoA + (6Z,9Z,12Z,15Z,18Z)-3-Oxotetracosapenta-6,9,12,15,18-enoyl-CoA | cytosol | 2.3.1.16, 2.3.1.9 | APHY01000020_1_43 or APHY01000020_1_44 | -
7-methyl-3-oxo-6-octenoyl-CoA:acetyl-CoA C-acyltransferase | CoA + 7-Methyl-3-oxo-6-octenoyl-CoA <=> Acetyl-CoA + 5-Methylhex-4-enoyl-CoA | cytosol | 2.3.1.16, 2.3.1.9 | APHY01000020_1_43 or APHY01000020_1_44 | -
3-methylcrotonyl-CoA:acetyl-CoA C-acyltransferase | CoA + 5-Methyl-3-oxo-4-hexenoyl-CoA <=> H+ + Acetyl-CoA + Dimethylacryloyl-CoA | cytosol | 2.3.1.16, 2.3.1.9 | APHY01000020_1_43 or APHY01000020_1_44 | -
acetyl-CoA C-acyltransferase, putative / 3-ketoacyl-CoA thiolase, putative | CoA + 3alpha,7alpha-Dihydroxy-5beta-24-oxocholestanoyl-CoA => Propionyl-CoA + Chenodeoxyglycocholoyl-CoA | cytosol | 2.3.1.16, 2.3.1.9 | APHY01000020_1_43 or APHY01000020_1_44 | -
3-ketoacyl-CoA thiolase | CoA + 3-Oxostearoyl-CoA => H+ + Acetyl-CoA + Palmitoyl-CoA | cytosol | 2.3.1.16, 2.3.1.9 | APHY01000020_1_43 or APHY01000020_1_44 | -

Genes: APHY01000020_1_43, APHY01000020_1_44, APHY01000027_1_10, APHY01000027_1_11, APHY01000020_1_7, APHY01000035_1_35, APHY01000073_1_2